One subsystem of E. coli pgi21h (JBEI/jqmm), a genome-scale metabolic model of Escherichia coli str. K-12 substr. MG1655: 10 reactions and 11 genes.

1. Alanine racemase, EC 5.1.1.1
   L Alanine <=> D Alanine  (cytosol)
   Genes: alr [b4053]

2. D-Amino acid dehydrogenase, EC 1.4.99.1
   D Alanine + FAD + H2O => FADH2 + Ammonium + Pyruvate  (cytosol)
   Genes: dadA [b1189]

3. L-alanine transaminase, EC 2.6.1.2
   2 Oxoglutarate + L Alanine <=> L Glutamate + Pyruvate  (cytosol)

4. Aspartate transaminase, EC 2.6.1.1
   2 Oxoglutarate + L Aspartate <=> L Glutamate + Oxaloacetate  (cytosol)
   Genes: aspC [b0928]

5. ALARi
   L Alanine => D Alanine  (cytosol)
   Genes: dadX [b1190]

6. VPAMT
   3 Methyl 2 oxobutanoate + L Alanine => Pyruvate + L Valine  (cytosol)
   Genes: avtA [b3572]

7. L-asparaginase, EC 3.5.1.1, 3.5.1.38, 3.5.5.4
   L Asparagine + H2O => L Aspartate + Ammonium  (cytosol)
   Genes: ansA [b1767] or ansB [b2957] or iaaA [b0828]

8. Asparagine synthase (glutamine-hydrolysing), EC 6.3.5.4
   L Aspartate + ATP + L Glutamine + H2O => AMP + L Asparagine + L Glutamate + H + Diphosphate  (cytosol)
   Genes: asnB [b0674]

9. Asparagine synthetase, EC 6.3.1.1, 6.3.5.4
   L Aspartate + ATP + Ammonium => AMP + L Asparagine + H + Diphosphate  (cytosol)
   Genes: asnA [b3744]

10. L-aspartase, EC 4.3.1.1
   L Aspartate => Fumarate + Ammonium  (cytosol)
   Genes: aspA [b4139]

Genes: alr, dadX, ansA, ansB, iaaA, asnB, asnA, aspA, aspC, dadA, avtA

Subsystem: Alanine and Aspartate Metabolism